Nitrotoluene degradation in Neisseria cinerea
Subsystem of 483.11 (emmamglass/ProbioticsAndWomensHealth), a genome-scale metabolic model of Neisseria cinerea. It holds 3 reactions and 2 genes.
The model file names no subsystems; reactions are grouped by the subsystem or pathway that their identifiers have in BiGG, VMH, KEGG or MetaCyc, so a group may be only a fragment of its pathway.
The model names genes by KEGG entries, such as tau:Tola_1769. These are probably homologs, not this organism's own genes.

- Trinitrotoluene + 2 NADPH + 2 H+ <=> 4-Hydroxylamino-2,6-dinitrotoluene + H2O + 2 NADP in the cytosol. rxn07804 (EC 1.-.-.-), encoded by tau:Tola_1769 or png:PNIG_a1597.
- 2 NADH + 2 H+ + Trinitrotoluene <=> H2O + 2 NAD + 4-Hydroxylamino-2,6-dinitrotoluene in the cytosol. rxn07807 (EC 1.-.-.-), encoded by tau:Tola_1769 or png:PNIG_a1597.
- 2 NADH + 2 H+ + Trinitrotoluene <=> 2-Hydroxylamino-4,6-dinitrotoluene + H2O + 2 NAD in the cytosol. rxn07832 (EC 1.-.-.-), encoded by tau:Tola_1769 or png:PNIG_a1597.